One subsystem of modelBMS (matthiaskoenig/cyfluxviz-toolbox), a genome-scale metabolic model of Escherichia coli str. K-12 substr. MG1655: 18 reactions and 19 genes.

1. aspartate kinase, EC 2.7.2.4
   ATP + L-Aspartate <-> ADP + 4-Phospho-L-aspartate  (cytoplasm)
   Genes: (thrA) or (lysC) or (metL)

2. aspartate-semialdehyde dehydrogenase, EC 1.2.1.11
   Phosphate + NADP+ + L-Aspartate 4-semialdehyde <-> H+ + NADPH + 4-Phospho-L-aspartate  (cytoplasm)
   Genes: asd

3. L-allo-threonine dehydrogenase, EC 1.1.1.381
   NADP+ + L-Allo-threonine <-> H+ + NADPH + L-2-Amino-3-oxobutanoate  (cytoplasm)
   Genes: ydfG

4. L-2-amino-3-oxobutanoate decarboxylation (spontaneous), EC 1.1.1.381
   H+ + L-2-Amino-3-oxobutanoate -> CO2 + Aminoacetone  (cytoplasm)
   Genes: none (spontaneous)

5. homoserine dehydrogenase (NADPH), EC 1.1.1.3
   NADP+ + L-Homoserine <-> H+ + NADPH + L-Aspartate 4-semialdehyde  (cytoplasm)
   Genes: (metL) or (thrA)

6. dihydrodipicolinate synthase
   Pyruvate + L-Aspartate 4-semialdehyde -> 2 H2O + H+ + 2,3-Dihydrodipicolinate  (cytoplasm)
   Genes: dapA

7. dihydrodipicolinate reductase (NADPH), EC 1.3.1.26
   H+ + NADPH + 2,3-Dihydrodipicolinate -> NADP+ + 2,3,4,5-Tetrahydrodipicolinate  (cytoplasm)
   Genes: dapB

8. tetrahydrodipicolinate succinylase, EC 2.3.1.117
   H2O + Succinyl-CoA + 2,3,4,5-Tetrahydrodipicolinate -> CoA + N-Succinyl-2-L-amino-6-oxoheptanedioate  (cytoplasm)
   Genes: dapD

9. succinyldiaminopimelate transaminase, EC 2.6.1.17
   2-Oxoglutarate + N-Succinyl-LL-2,6-diaminoheptanedioate <-> L-Glutamate + N-Succinyl-2-L-amino-6-oxoheptanedioate  (cytoplasm)
   Genes: argD

10. homoserine kinase, EC 2.7.1.39
   ATP + L-Homoserine -> ADP + H+ + O-Phospho-L-homoserine  (cytoplasm)
   Genes: thrB

11. threonine synthase, EC 4.2.3.1
   H2O + O-Phospho-L-homoserine -> Phosphate + L-Threonine  (cytoplasm)
   Genes: thrC

12. Threonine aldolase
   L-Threonine -> Acetaldehyde + Glycine  (cytoplasm)
   Genes: (glyA) or (ltaE)

13. phospho-L-threonine phosphatase (periplasmic), EC 3.1.3
   H2O + L-Threonine O-3-phosphate -> Phosphate + L-Threonine  (periplasm)
   Genes: aphA

14. succinyl-diaminopimelate desuccinylase, EC 3.5.1.18
   H2O + N-Succinyl-LL-2,6-diaminoheptanedioate -> Succinate + LL-2,6-Diaminoheptanedioate  (cytoplasm)
   Genes: dapE

15. diaminopimelate epimerase, EC 5.1.1.7
   LL-2,6-Diaminoheptanedioate <-> meso-2,6-Diaminoheptanedioate  (cytoplasm)
   Genes: dapF

16. diaminopimelate decarboxylase, EC 4.1.1.20
   H+ + meso-2,6-Diaminoheptanedioate -> CO2 + L-Lysine  (cytoplasm)
   Genes: lysA

17. lysine decarboxylase, EC 4.1.1.18
   H+ + L-Lysine -> CO2 + 1,5-Diaminopentane  (cytoplasm)
   Genes: (ldcC) or (cadA)

18. L-allo-Threonine Aldolase
   L-Allo-threonine -> Acetaldehyde + Glycine  (cytoplasm)
   Genes: (glyA) or (ltaE)

Subsystem: Threonine and Lysine Metabolism